Methionine Metabolism in an organism or community that the file does not name
Subsystem of CBE_2026 (Harry-Pollitt/cbe_draft_gem), a genome-scale metabolic model of an organism or community that the file does not name. It holds 30 reactions and 23 genes.
The model file names no subsystems; reactions are grouped by the subsystem or pathway that their identifiers have in BiGG, VMH, KEGG or MetaCyc, so a group may be only a fragment of its pathway.

reaction | equation | compartment | EC | gene rule | PMID
DKMD2K: 1 2 dihydroxy 3 keto 5 methylthiopentene dioxygenase  2 keto 4 methylthiobutyrate | 1 2 dihydroxy 3 keto 5 methylthiopentene + O2 → 2-keto-4-methylthiobutyrate + Formate | cytosol | 1.13.11.54 | LKBDOH_03871 | -
HSST: Homoserine O-succinyltransferase | L-Homoserine + Succinyl-CoA → Coenzyme A + O-Succinyl-L-homoserine | cytosol | 2.3.1.46 | LKBDOH_00799 | -
SHSL1: O-succinylhomoserine lyase (L-cysteine) | L-Cysteine + O-Succinyl-L-homoserine → L-Cystathionine + H+ + Succinate | cytosol | 2.5.1.48, 4.2.99.9 | LKBDOH_02563 or LKBDOH_02886 | -
CYSTGL: Cystathionine g lyase | L-Cystathionine + H2O → 2-Oxobutanoate + L-Cysteine + Ammonium | cytosol | 4.4.1.1 | LKBDOH_00347 | -
CYSTL: Cystathionine b-lyase | L-Cystathionine + H2O → L-Homocysteine + Ammonium + Pyruvate | cytosol | 4.2.1.22, 4.4.1.13, 4.4.1.8, 4.4.1.3 | LKBDOH_02564 or LKBDOH_02696 | -
CYSTS: Cystathionine beta synthase | L-Homocysteine + L-Serine → L-Cystathionine + H2O | cytosol | 4.2.1.22 | LKBDOH_00346 | -
HCYSMT: Homocysteine S-methyltransferase | S-Adenosyl-L-methionine + L-Homocysteine → S-Adenosyl-L-homocysteine + H+ + L-Methionine | cytosol | 2.1.1.10 | LKBDOH_02174 or LKBDOH_03623 | -
AHCYSNS: S-adenosylhomocysteine nucleosidase | S-Adenosyl-L-homocysteine + H2O → Adenine + S-Ribosyl-L-homocysteine | cytosol | 3.2.2.9 | LKBDOH_00345 | -
RHCCE: S-ribosylhomocysteine cleavage enzyme | S-Ribosyl-L-homocysteine → 4,5-dihydroxy-2,3-pentanedione + L-Homocysteine | cytosol | 4.4.1.21 | LKBDOH_04196 | -
AI2K: Autoinducer-2 kinase | ATP + 4,5-dihydroxy-2,3-pentanedione → ADP + (4S)-4-hydroxy-5-phosphonooxypentane-2,3-dione + H+ | cytosol | - | LKBDOH_04493 | -
PAI2I: Phospho-AI-2 isomerase | (4S)-4-hydroxy-5-phosphonooxypentane-2,3-dione → 3-hydroxy-5-phosphonooxypentane-2,4-dione | cytosol | - | LKBDOH_03520 | -
PAI2T: 3-hydroxy-2,4-pentadione 5-phosphate thiolase | Coenzyme A + 3-hydroxy-5-phosphonooxypentane-2,4-dione → Acetyl-CoA + Dihydroxyacetone phosphate | cytosol | - | - | -
HSERTA: Homoserine O trans acetylase | Acetyl-CoA + L-Homoserine → O Acetyl L homoserine + Coenzyme A | cytosol | 2.3.1.31 | LKBDOH_02886 | -
AHSERL2: O acetylhomoserine  thiol  lyase | O Acetyl L homoserine + Hydrogen sulfide → Acetate + H+ + L-Homocysteine | cytosol | 4.2.99.10, 2.5.1.49 | LKBDOH_02886 | -
HCYSMT2: Homocysteine Methyltransferase | L-Homocysteine + S-Methyl-L-methionine → H+ + 2 L-Methionine | cytosol | 2.1.1.10 | LKBDOH_03623 | -
METAT: Methionine adenosyltransferase | ATP + H2O + L-Methionine → S-Adenosyl-L-methionine + Phosphate + Diphosphate | cytosol | 2.5.1.6 | LKBDOH_04208 | -
CYTOM: Cytosine 5 methyltransferase | S-Adenosyl-L-methionine + Cytosine ⇌ 5-Methylcytosine + S-Adenosyl-L-homocysteine + H+ | cytosol | 2.1.1.37 | LKBDOH_01516 or LKBDOH_02618 | -
METGL: Methionine g lyase | H2O + L-Methionine → 2-Oxobutanoate + Methanethiol + Ammonium | cytosol | 4.4.1.11 | LKBDOH_01738 | -
METOX1s: Methionine oxidation (spontaneous) | Hydrogen peroxide + L-Methionine → H2O + L-Methionine Sulfoxide | cytosol | - | none (spontaneous) | -
METSOXR1: L-methionine-S-oxide reductase | L-Methionine Sulfoxide + Reduced thioredoxin → H2O + L-Methionine + Oxidized thioredoxin | cytosol | 1.8.4.5, 1.8.4.14, 1.8.4.13 | LKBDOH_00060 or LKBDOH_02898 or LKBDOH_04093 | -
METOX2s: Methionine oxidation 2 (spontaneous) | Hydrogen peroxide + L-Methionine → H2O + L-methionine-R-sulfoxide | cytosol | - | none (spontaneous) | -
METSOXR2: L-methionine-R-sulfoxide reductase | L-methionine-R-sulfoxide + Reduced thioredoxin → H2O + L-Methionine + Oxidized thioredoxin | cytosol | 1.8.4.14 | LKBDOH_00060 or LKBDOH_02898 or LKBDOH_04093 or (LKBDOH_00060 and LKBDOH_02898) | -
MS_1 | L-Homocysteine + 5 Methyltetrahydropteroyltri L glutamate C25H36N8O12 ⇌ Tetrahydropteroyltri L glutamate C24H34N8O12 + L-Methionine | cytosol | 2.1.1.14 | - | -
METS: Methionine synthase | 5-Methyltetrahydrofolate + L-Homocysteine → H+ + L-Methionine + 5,6,7,8-Tetrahydrofolate | cytosol | 2.1.1.13 | LKBDOH_01473 or LKBDOH_03908 | -
MHPGLUT: 5 methyltetrahydropteroyltriglutamate homocysteine S methyltransferase | L-Homocysteine + 5 Methyltetrahydropteroyltri L glutamate C25H36N8O12 → Tetrahydropteroyltri L glutamate C24H34N8O12 + L-Methionine | cytosol | 2.1.1.14 | LKBDOH_01473 | -
SHSL2: O succinylhomoserine lyase  H2S | Hydrogen sulfide + O-Succinyl-L-homoserine ⇌ L-Homocysteine + Succinate + H+ | cytosol | 2.5.1.48, 2.5.1.- | LKBDOH_02563 | -
SHSL2r: O-succinylhomoserine lyase (H2S) | Hydrogen sulfide + O-Succinyl-L-homoserine ⇌ H+ + L-Homocysteine + Succinate | cytosol | 2.5.1.48, 2.5.1.- | LKBDOH_02886 | -
DHPTDCs2: 4,5-dihydroxy-2,3-pentanedione cyclization (spontaneous) | 4,5-dihydroxy-2,3-pentanedione → (2R,4S)-2-methyl-2,4-dihydroxydihydrofuran-3-one | cytosol | - | none (spontaneous) | -
MTHTHFSs: (2R,4S)-2-methyl-2,3,3,4-tetrahydroxytetrahydrofuran synthesis (spontaneous) | H2O + (2R,4S)-2-methyl-2,4-dihydroxydihydrofuran-3-one → (2R,4S)-2-methyl-2,3,3,4-tetrahydroxytetrahydrofuran | cytosol | - | none (spontaneous) | -
SHSL4r: O succinylhomoserine lyase  elimination   reversible | H2O + O-Succinyl-L-homoserine → 2-Oxobutanoate + H+ + Ammonium + Succinate | cytosol | 2.5.1.48, 4.2.99.9, 4.3.1.- | LKBDOH_02563 | -